Glycolysis / Gluconeogenesis in Hyphomonas neptunium (strain ATCC 15444)
Subsystem of Path2Models BMID000000141959, a genome-scale metabolic model of Hyphomonas neptunium (strain ATCC 15444). It holds 40 reactions and 63 genes.
The model assigns no subsystems; reactions are grouped by the KEGG pathway of their KEGG reaction, so a group may be only a fragment of its pathway. Arrows are two-way because the pipeline did not curate directions.

1. D-fructose-1,6-bisphosphate D-glyceraldehyde-3-phosphate-lyase (glycerone-phosphate-forming) (MNXR2184_i), EC 4.1.2.13
   D-fructofuranose 1,6-bisphosphate(4-) <-> D-glyceraldehyde 3-phosphate + glycerone phosphate  (intracellular)
   Genes: HNE_3181 or MetaCyc_GI69_3182_MONOMER

2. D-glyceraldehyde-3-phosphate:NAD+ oxidoreductase (phosphorylating) (MNXR2549_i), EC 1.2.1.12, 1.2.1.13, 1.2.1.59
   H(+) + NADH(2-) + 3-phosphonato-D-glyceroyl phosphate(4-) <-> D-glyceraldehyde 3-phosphate + NAD(+) + phosphate  (intracellular)
   Genes: HNE_3179 or MetaCyc_GI69_3180_MONOMER

3. D-glyceraldehyde-3-phosphate aldose-ketose-isomerase (MNXR5115_i), EC 5.3.1.1
   glycerone phosphate <-> D-glyceraldehyde 3-phosphate  (intracellular)
   Genes: HNE_1792 or MetaCyc_GI69_1792_MONOMER

4. D-glyceraldehyde-3-phosphate:NADP+ oxidoreductase (phosphorylating) (MNXR2550_i), EC 1.2.1.13, 1.2.1.59
   H(+) + 3-phosphonato-D-glyceroyl phosphate(4-) + NADPH <-> NADP(+) + D-glyceraldehyde 3-phosphate + phosphate  (intracellular)
   Genes: HNE_3179

5. Acetaldehyde:NADP+ oxidoreductase (MNXR658_i), EC 1.2.1.3, 1.2.1.4, 1.2.1.5
   H2O + NADP(+) + acetaldehyde <-> 2 H(+) + acetate + NADPH  (intracellular)
   Genes: HNE_3109

6. Acetaldehyde:NAD+ oxidoreductase (MNXR657_i), EC 1.17.1.4, 1.2.1.18, 1.2.1.19, 1.2.1.21, 1.2.1.22, 1.2.1.24, 1.2.1.28, 1.2.1.3, 1.2.1.31, 1.2.1.32, 1.2.1.36, 1.2.1.39, 1.2.1.41, 1.2.1.46, 1.2.1.47, 1.2.1.48, 1.2.1.5, 1.2.1.69, 1.2.1.8, 1.5.1.12
   H2O + acetaldehyde + NAD(+) <-> 2 H(+) + NADH(2-) + acetate  (intracellular)
   Genes: HNE_3109 or MetaCyc_GI69_1108_MONOMER or MetaCyc_GI69_2220_MONOMER or MetaCyc_GI69_2336_MONOMER or MetaCyc_GI69_2501_MONOMER or MetaCyc_GI69_3110_MONOMER

7. Acetate:CoA ligase (AMP-forming) (MNXR453_i), EC 6.2.1.1
   diphosphate(3-) + AMP + acetyl-CoA(4-) <-> CoA + acetate + ATP  (intracellular)
   Genes: HNE_1402 or MetaCyc_GI69_1402_MONOMER

8. Acetate:CoA ligase (ADP-forming) (MNXR9724_i), EC 6.2.1.13
   CoA + acetate + ATP <-> acetyl-CoA(4-) + ADP + phosphate  (intracellular)
   Genes: HNE_1402

9. acetyl-CoA:enzyme N6-(dihydrolipoyl)lysine S-acetyltransferase (MNXR15075_i), EC 2.3.1.12
   dihydrolipoylprotein + acetyl-CoA(4-) <-> CoA + [Dihydrolipoyllysine-residue acetyltransferase] S-acetyldihydrolipoyllysine  (intracellular)
   Genes: HNE_1975 or HNE_1974 or HNE_1976 or HNE_1977 or HNE_2995 or HNE_3262

10. R03270 (MNXR59470_i), EC 1.2.4.1
   H(+) + [Dihydrolipoyllysine-residue acetyltransferase] S-acetyldihydrolipoyllysine + Thiamine diphosphate <-> 2-Hydroxyethyl-ThPP + Enzyme N6-(lipoyl)lysine  (intracellular)
   Genes: HNE_1976 or HNE_1977 or HNE_2995 or HNE_1974 or HNE_1975 or HNE_3262

11. pyruvate:thiamin diphosphate acetaldehydetransferase (decarboxylating) (MNXR59103_i), EC 1.2.4.1, 2.2.1.6, 4.1.1.1
   H(+) + H(+) + pyruvate + Thiamine diphosphate <-> CO(2) + 2-Hydroxyethyl-ThPP  (intracellular)
   Genes: HNE_1976 or HNE_1977 or HNE_2995 or HNE_0449 or HNE_0451 or HNE_2501 or HNE_1974 or HNE_1975 or HNE_3262 or MetaCyc_GI69_1977_MONOMER or MetaCyc_GI69_1978_MONOMER

12. ATP:oxaloacetate carboxy-lyase (transphosphorylating;phosphoenolpyruvate-forming) (MNXR4383_i), EC 4.1.1.49
   CO(2) + ADP + phosphoenolpyruvate <-> ATP + oxaloacetate  (intracellular)
   Genes: HNE_2705 or HNE_1122 or MetaCyc_GI69_1122_MONOMER or MetaCyc_GI69_2706_MONOMER

13. GTP:oxaloacetate carboxy-lyase (adding GTP;phosphoenolpyruvate-forming) (MNXR55831_i), EC 4.1.1.32
   H(+) + oxaloacetate + GTP <-> CO(2) + GDP(2-) + phosphoenolpyruvate  (intracellular)
   Genes: HNE_1122 or HNE_2705 or MetaCyc_GI69_1122_MONOMER

14. pyruvate:ferredoxin 2-oxidoreductase (CoA-acetylating) (MNXR56605_i), EC 1.2.7.-, 1.2.7.1
   H(+) + CO(2) + reduced ferredoxin + acetyl-CoA(4-) <-> CoA + oxidized ferredoxin + pyruvate  (intracellular)
   Genes: HNE_1974 or HNE_1975 or HNE_1976 or HNE_1977 or HNE_2995 or HNE_3262

15. ATP:pyruvate 2-O-phosphotransferase (MNXR4545_i), EC 2.7.1.40
   pyruvate + ATP <-> H(+) + ADP + phosphoenolpyruvate  (intracellular)
   Genes: HNE_2098 or HNE_2269 or MetaCyc_GI69_2099_MONOMER

16. 2-phospho-D-glycerate hydro-lyase (phosphoenolpyruvate-forming) (MNXR1898_i), EC 4.2.1.11
   H2O + phosphoenolpyruvate <-> 2-phospho-D-glycerate  (intracellular)
   Genes: HNE_1980 or MetaCyc_GI69_1981_MONOMER

17. 2-Phospho-D-glycerate 2,3-phosphomutase (MNXR4195_i), EC 5.4.2.1, 5.4.2.4
   3-phospho-D-glycerate <-> 2-phospho-D-glycerate  (intracellular)
   Genes: HNE_0031 or HNE_1982 or HNE_2909 or MetaCyc_GI69_31_MONOMER or MetaCyc_GI69_1512_MONOMER or MetaCyc_GI69_1817_MONOMER or MetaCyc_GI69_1841_MONOMER or MetaCyc_GI69_1983_MONOMER or MetaCyc_GI69_2082_MONOMER or MetaCyc_GI69_2910_MONOMER or MetaCyc_GI69_3085_MONOMER or MetaCyc_GI69_3201_MONOMER

18. ITP:oxaloacetate carboxy-lyase (adding ITP; phosphoenolpyruvate-forming) (MNXR57656_i), EC 4.1.1.32, 4.1.1.49
   H(+) + CO(2) + phosphoenolpyruvate + IDP <-> ITP(3-) + oxaloacetate  (intracellular)
   Genes: HNE_1122 or HNE_2705

19. (S)-Lactate:NAD+ oxidoreductase (MNXR3215_i), EC 1.1.1.27
   H(+) + NADH(2-) + pyruvate <-> (S)-lactate + NAD(+)  (intracellular)
   Genes: HNE_1192 or MetaCyc_GI69_3219_MONOMER

20. ethanol:NAD+ oxidoreductase (MNXR648_i), EC 1.1.1.1, 1.1.1.6, 1.1.1.71, 1.1.1.78
   H(+) + NADH(2-) + acetaldehyde <-> ethanol + NAD(+)  (intracellular)
   Genes: HNE_0560 or HNE_0129 or MetaCyc_GI69_560_MONOMER

21. ethanol:cytochrome c oxidoreductase (MNXR59803_i), EC 1.1.2.8
   2 H(+) + 2 ferrocytochrome c + acetaldehyde <-> 2 ferricytochrome c + ethanol  (intracellular)
   Genes: HNE_0129 or HNE_0560

22. Ethanol:NADP+ oxidoreductase (MNXR649_i), EC 1.1.1.1, 1.1.1.184, 1.1.1.191, 1.1.1.2, 1.1.1.21, 1.1.1.215, 1.1.1.263, 1.1.1.265, 1.1.1.283, 1.1.1.71, 1.1.1.72, 1.1.1.79, 1.1.1.91
   H(+) + NADPH + acetaldehyde <-> ethanol + NADP(+)  (intracellular)
   Genes: HNE_0129 or HNE_0560

23. ethanol:cytochrome c oxidoreductase (MNXR61040_i), EC 1.1.2.7
   2 H(+) + 2 a reduced cytochrome cL + acetaldehyde <-> ethanol + 2 Cytochrome cL  (intracellular)
   Genes: HNE_0129 or HNE_0560

24. enzyme N6-(dihydrolipoyl)lysine:NAD+ oxidoreductase (MNXR60456_i), EC 1.8.1.4
   H(+) + NADH(2-) + Enzyme N6-(lipoyl)lysine <-> dihydrolipoylprotein + NAD(+)  (intracellular)
   Genes: HNE_1974 or HNE_3262 or HNE_0312 or HNE_0313 or HNE_1975 or HNE_1976 or HNE_1977 or HNE_2995

25. D-Fructose-1,6-bisphosphate 1-phosphohydrolase (MNXR39683_i), EC 3.1.3.11
   H2O + D-fructofuranose 1,6-bisphosphate(4-) <-> beta-D-fructofuranose 6-phosphate(2-) + phosphate  (intracellular)
   Genes: HNE_2309 or MetaCyc_GI69_2310_MONOMER

26. alpha-D-Glucose 6-phosphate ketol-isomerase (MNXR35757_i), EC 5.3.1.9
   beta-D-fructofuranose 6-phosphate(2-) <-> alpha-D-glucose 6-phosphate(2-)  (intracellular)
   Genes: HNE_1733 or MetaCyc_GI69_1733_MONOMER

27. alpha-D-Glucose 1-phosphate 1,6-phosphomutase (MNXR34277_i), EC 5.4.2.10, 5.4.2.2, 5.4.2.5, 5.4.2.6, 5.4.2.8
   alpha-D-glucose 6-phosphate(2-) <-> alpha-D-glucose 1-phosphate(2-)  (intracellular)
   Genes: HNE_3238 or MetaCyc_GI69_3239_MONOMER

28. alpha-D-Glucose 6-phosphate ketol-isomerase (MNXR6501_i), EC 5.1.3.15, 5.3.1.9
   alpha-D-glucose 6-phosphate(2-) <-> beta-D-glucose 6-phosphate(2-)  (intracellular)
   Genes: HNE_1733

29. D-glucose-6-phosphate aldose-ketose-isomerase (MNXR31472_i), EC 5.3.1.9
   beta-D-fructofuranose 6-phosphate(2-) <-> beta-D-glucose 6-phosphate(2-)  (intracellular)
   Genes: HNE_1733 or MetaCyc_GI69_1733_MONOMER

30. ATP:beta-D-glucose 6-phosphotransferase (MNXR5673_i), EC 2.7.1.1, 2.7.1.2
   H(+) + beta-D-glucose 6-phosphate(2-) + ADP <-> beta-D-glucose + ATP  (intracellular)
   Genes: HNE_1741 or MetaCyc_GI69_1741_MONOMER

31. Polyphosphate:D-glucose 6-phosphotransferase (MNXR14975_i), EC 2.7.1.63
   beta-D-glucose + an oligophosphate <-> an oligophosphate + beta-D-glucose 6-phosphate(2-)  (intracellular)
   Genes: HNE_1741

32. Polyphosphate:D-glucose 6-phosphotransferase (MNXR14977_i), EC 2.7.1.63
   an oligophosphate + alpha-D-glucose <-> an oligophosphate + alpha-D-glucose 6-phosphate(2-)  (intracellular)
   Genes: HNE_1741

33. ATP:alpha-D-glucose 6-phosphotransferase (MNXR14890_i), EC 2.7.1.1, 2.7.1.2
   H(+) + alpha-D-glucose 6-phosphate(2-) + ADP <-> ATP + alpha-D-glucose  (intracellular)
   Genes: HNE_1741

34. alpha-D-Glucose 6-phosphate phosphohydrolase (MNXR14892_i), EC 3.1.3.9
   H2O + alpha-D-glucose 6-phosphate(2-) <-> phosphate + alpha-D-glucose  (intracellular)
   Genes: HNE_1741

35. ADP:D-glucose 6-phosphotransferase (MNXR18584_i), EC 2.7.1.147
   H(+) + AMP + alpha-D-glucose 6-phosphate(2-) <-> ADP + alpha-D-glucose  (intracellular)
   Genes: HNE_1741

36. D-glucose 1-epimerase (MNXR6549_i), EC 5.1.3.3
   beta-D-glucose <-> alpha-D-glucose  (intracellular)

37. ADP:D-glucose 6-phosphotransferase (MNXR18585_i), EC 2.7.1.147
   H(+) + AMP + beta-D-glucose 6-phosphate(2-) <-> beta-D-glucose + ADP  (intracellular)
   Genes: HNE_1741

38. ATP:D-fructose-6-phosphate 1-phosphotransferase (MNXR39694_i), EC 2.7.1.11
   H(+) + D-fructofuranose 1,6-bisphosphate(4-) + ADP <-> ATP + beta-D-fructofuranose 6-phosphate(2-)  (intracellular)
   Genes: HNE_2309

39. ADP:D-fructose-6-phosphate 1-phosphotransferase (MNXR39702_i), EC 2.7.1.146
   H(+) + AMP + D-fructofuranose 1,6-bisphosphate(4-) <-> ADP + beta-D-fructofuranose 6-phosphate(2-)  (intracellular)
   Genes: HNE_2309

40. ATP:3-phospho-D-glycerate 1-phosphotransferase (MNXR4189_i), EC 2.7.2.3
   3-phosphonato-D-glyceroyl phosphate(4-) + ADP <-> 3-phospho-D-glycerate + ATP  (intracellular)
   Genes: HNE_3180 or MetaCyc_GI69_3181_MONOMER

Genes: HNE_3181, MetaCyc_GI69_3182_MONOMER, HNE_3109, MetaCyc_GI69_1108_MONOMER, MetaCyc_GI69_2220_MONOMER, MetaCyc_GI69_2336_MONOMER, MetaCyc_GI69_2501_MONOMER, MetaCyc_GI69_3110_MONOMER, HNE_0560, HNE_0129, MetaCyc_GI69_560_MONOMER, HNE_1976, HNE_1977, HNE_2995, HNE_0449, HNE_0451, HNE_2501, HNE_1974, HNE_1975, HNE_3262, MetaCyc_GI69_1977_MONOMER, MetaCyc_GI69_1978_MONOMER, HNE_2098, HNE_2269, MetaCyc_GI69_2099_MONOMER, HNE_1980, MetaCyc_GI69_1981_MONOMER, HNE_0031, HNE_1982, HNE_2909, MetaCyc_GI69_31_MONOMER, MetaCyc_GI69_1512_MONOMER, MetaCyc_GI69_1817_MONOMER, MetaCyc_GI69_1841_MONOMER, MetaCyc_GI69_1983_MONOMER, MetaCyc_GI69_2082_MONOMER, MetaCyc_GI69_2910_MONOMER, MetaCyc_GI69_3085_MONOMER, MetaCyc_GI69_3201_MONOMER, HNE_3179, MetaCyc_GI69_3180_MONOMER, HNE_1792, MetaCyc_GI69_1792_MONOMER, HNE_2309, MetaCyc_GI69_2310_MONOMER, HNE_1733, MetaCyc_GI69_1733_MONOMER, HNE_3238, MetaCyc_GI69_3239_MONOMER, HNE_1741, MetaCyc_GI69_1741_MONOMER, HNE_0312, HNE_0313, HNE_3180, MetaCyc_GI69_3181_MONOMER, HNE_2705, HNE_1122, MetaCyc_GI69_1122_MONOMER, MetaCyc_GI69_2706_MONOMER, HNE_1402, MetaCyc_GI69_1402_MONOMER, HNE_1192, MetaCyc_GI69_3219_MONOMER